fatty acid alpha-oxidation I (plants) in Prevotella sp.
Subsystem of Prevotella_sp._TF2-5_[PrespTF25_FD]-draft (thh32/MiMiC2), a genome-scale metabolic model of Prevotella sp.. It holds 23 reactions and 2 genes.

reaction | equation | compartment | EC | gene rule | PMID
2,5-dioxopentanoate:NADP+ 5-oxidoreductase | H2O + NADP + 2,5-Dioxopentanoate ⇌ 2 H+ + 2-Oxoglutarate + NADPH | cytosol | 1.2.1.3, 1.1.1.70 | scaffold00011_43575_44978 | -
Acetaldehyde:NAD+ oxidoreductase | H2O + NAD + Acetaldehyde → 2 H+ + NADH + Acetate | cytosol | 1.2.1.3, 1.1.1.70 | scaffold00011_43575_44978 | -
3-aminopropanal:NAD+ oxidoreductase | 2 H+ + NADH + beta-Alanine ⇌ H2O + NAD + 3-Aminopropanal | cytosol | 1.2.1.19, 1.5.1.35 | scaffold00011_43554_44972 | -
D-Glyceraldehyde:NAD+ oxidoreductase | H2O + NAD + D-Glyceraldehyde → 2 H+ + NADH + Glycerate | cytosol | 1.2.1.3, 1.1.1.70 | scaffold00011_43575_44978 | -
4-Aminobutyraldehyde:NAD+ oxidoreductase | H2O + NADP + 4-Aminobutanal → 2 H+ + NADPH + GABA | cytosol | 1.2.1.3, 1.1.1.70 | scaffold00011_43575_44978 | -
4-aminobutanal:NAD+ 1-oxidoreductase | H2O + NAD + 4-Aminobutanal → 2 H+ + NADH + GABA | cytosol | 1.2.1.19, 1.5.1.35 | scaffold00011_43554_44972 | -
Indole-3-acetaldehyde:NAD+ oxidoreductase | H2O + NAD + Indoleacetaldehyde ⇌ 2 H+ + NADH + Indoleacetate | cytosol | 1.2.1.3, 1.1.1.70 | scaffold00011_43575_44978 | -
2-Propyn-1-al:NAD+ oxidoreductase | H2O + NAD + 2-Propyn-1-al ⇌ 2 H+ + NADH + Propynoate | cytosol | 1.2.1.3, 1.1.1.70 | scaffold00011_43575_44978 | -
D-Glucuronolactone:NAD+ oxidoreductase | 2 H2O + NAD + Glucurone → 3 H+ + NADH + D-Glucarate | cytosol | 1.2.1.3, 1.1.1.70 | scaffold00011_43575_44978 | -
4-Trimethylammoniobutanal:NAD+ 1-oxidoreductase | H2O + NAD + 4-Trimethylammoniobutanal ⇌ 2 H+ + NADH + gamma-butyrobetaine | cytosol | 1.2.1.3, 1.1.1.70 | scaffold00011_43575_44978 | -
3,4-Dihydroxyphenylacetaldehyde:NAD+ oxidoreductase | H2O + NAD + Protocatechuatealdehyde ⇌ 2 H+ + NADH + Homoprotocatechuate | cytosol | 1.2.1.3, 1.1.1.70 | scaffold00011_43575_44978 | -
(S)-Methylmalonate semialdehyde:NAD+ oxidoreductase | H2O + NAD + 3-Oxo-2-methylpropanoate ⇌ 2 H+ + NADH + Methylmalonate | cytosol | 1.2.1.3, 1.1.1.70 | scaffold00011_43575_44978 | -
Imidazole acetaldehyde:NAD+ oxidoreductase | H2O + NAD + Imidazole acetaldehyde ⇌ 2 H+ + NADH + 4-Imidazoleacetate | cytosol | 1.2.1.3, 1.1.1.70 | scaffold00011_43575_44978 | -
3alpha,7alpha-Dihydroxy-5beta-cholestan-26-al:NAD+ oxidoreductase | H2O + NAD + 3alpha,7alpha-Dihydroxy-5beta-cholestan-26-al ⇌ 2 H+ + NADH + 3alpha,7alpha-Dihydroxy-5beta-cholestanate | cytosol | 1.2.1.3, 1.1.1.70 | scaffold00011_43575_44978 | -
3,4-Dihydroxymandelaldehyde:NAD+ oxidoreductase | H2O + NAD + 3,4-Dihydroxymandelaldehyde ⇌ 2 H+ + NADH + Dihydroxymandelic acid | cytosol | 1.2.1.3, 1.1.1.70 | scaffold00011_43575_44978 | -
3-Methoxy-4-hydroxyphenylglycolaldehyde:NAD+ oxidoreductase | H2O + NAD + 3-Methoxy-4-hydroxyphenylglycolaldehyde ⇌ 2 H+ + NADH + Vanillylmandelic acid | cytosol | 1.2.1.3, 1.1.1.70 | scaffold00011_43575_44978 | -
5-Hydroxyindoleacetaldehyde:NAD+ oxidoreductase | H2O + NAD + 5-Hydroxyindoleacetaldehyde ⇌ 2 H+ + NADH + 5-Hydroxyindoleacetate | cytosol | 1.2.1.3, 1.1.1.70 | scaffold00011_43575_44978 | -
N4-Acetylaminobutanal:NAD+ oxidoreductase | H2O + NAD + N4-Acetylaminobutanal ⇌ 2 H+ + NADH + 4-Acetamidobutanoate | cytosol | 1.2.1.3, 1.1.1.70 | scaffold00011_43575_44978 | -
Chloroacetaldehyde:NAD+ oxidoreductase | H2O + NAD + 2-Chloroethanal ⇌ 2 H+ + NADH + Chloroacetic acid | cytosol | 1.2.1.3, 1.1.1.70 | scaffold00011_43575_44978 | -
Aldehyde:NAD+ oxidoreductase | H2O + NAD + Perillaldehyde ⇌ 2 H+ + NADH + Perillic acid | cytosol | 1.2.1.3, 1.1.1.70 | scaffold00011_43575_44978 | -
1-octanal dehydrogenase (NAD+) | H2O + NAD + octanal ⇌ 2 H+ + NADH + octanoate | cytosol | 1.2.1.3, 1.1.1.70 | scaffold00011_43575_44978 | -
fatty aldehyde dehydrogenase | H2O + NAD + 1-Octanal ⇌ 2 H+ + NADH + octanoate | cytosol | 1.2.1.3, 1.1.1.70 | scaffold00011_43575_44978 | -
3-Butyn-1-al:NAD+ oxidoreductase | H2O + NAD + 3-Butyn-1-al ⇌ 2 H+ + NADH + 3-Butynoate | cytosol | 1.2.1.3, 1.1.1.70 | scaffold00011_43575_44978 | -

Genes: scaffold00011_43575_44978, scaffold00011_43554_44972